Microbial metabolism in diverse environments - Burkholderia stagnalis (part 2 of 3)
KEGG pathway bstg01120
Organism: Burkholderia stagnalis (Prokaryotes > Bacteria > Betaproteobacteria > Burkholderia)
The steps and any description are KEGG's general ones. This genome's genes are matched to them by orthology.

[Further reactions]
- Oxaloacetate + Acetyl-CoA <=> Citrate. Citrate + CoA <=> Acetyl-CoA + H2O + Oxaloacetate (R00351, EC 2.3.3.1, 2.3.3.5). Catalysed by citrate synthase: WT74_13520, gltA (WT74_24025); 2-methylcitrate synthase: WT74_32250.
- Isocitrate <=> Oxalosuccinate. Isocitrate + NADP+ <=> Oxalosuccinate + NADPH + H+ (R01899, EC 1.1.1.42). Catalysed by isocitrate dehydrogenase: WT74_13465, WT74_13470.
- Oxalosuccinate <=> 2-Oxoglutarate. Oxalosuccinate <=> 2-Oxoglutarate + CO2 (R00268, EC 1.1.1.42). Catalysed by isocitrate dehydrogenase: WT74_13465, WT74_13470.
- 2-Oxoglutarate <=> L-Glutamate. L-Glutamate + NADP+ + H2O <=> 2-Oxoglutarate + Ammonia + NADPH + H+ (R00248, EC 1.4.1.13, 1.4.1.3). Catalysed by glutamate dehydrogenase (NAD(P)+): WT74_03290, WT74_27235; glutamate synthase (NADPH) large chain: WT74_01995; glutamate synthase (NADPH) small chain: gltD (WT74_02000).
- 5-Oxopentanoate <=> Glutarate. 5-Oxopentanoate + NAD+ + H2O <=> Glutarate + NADH + H+ (R02401, EC 1.2.1.20). Catalysed by succinate-semialdehyde dehydrogenase / glutarate-semialdehyde dehydrogenase: gabD (WT74_19140), WT74_27000, gabD (WT74_31645).
- Glutarate <=> Glutaryl-CoA. Glutarate + Succinyl-CoA <=> Glutaryl-CoA + Succinate (R13035, EC 2.8.3.-). Catalysed by glutaryl-CoA transferase: WT74_07105.
- Glutaryl-CoA <=> Crotonoyl-CoA. Glutaryl-CoA + Electron-transferring flavoprotein <=> Crotonoyl-CoA + Reduced electron-transferring flavoprotein + CO2 (R02488, EC 1.3.8.6). Catalysed by glutaryl-CoA dehydrogenase: WT74_03975.
- L-Lysine <=> D-Lysine (R00460, EC 5.1.1.10). Catalysed by amino-acid racemase: WT74_11195.
- D-Lysine <=> 6-Amino-2-oxohexanoate (R13034). Catalysed by D-lysine oxidase: WT74_04155, WT74_32610.
- Delta1-Piperideine-2-carboxylate <=> L-Pipecolate. L-Pipecolate + NADP+ <=> Delta1-Piperideine-2-carboxylate + NADPH + H+ (R02203, EC 1.5.1.1, 1.5.1.21). Catalysed by delta1-piperideine-2-carboxylate reductase: WT74_25105; 1-piperideine-2-carboxylate/1-pyrroline-2-carboxylate reductase [NAD(P)H]: WT74_26205.
- L-2-Aminoadipate 6-semialdehyde <=> L-2-Aminoadipate (R13037). Catalysed by L-aminoadipate-semialdehyde dehydrogenase: WT74_31225.
- trans-Cinnamate <=> cis-3-(3-Carboxyethenyl)-3,5-cyclohexadiene-1,2-diol. trans-Cinnamate + Oxygen + NADH + H+ <=> cis-3-(3-Carboxyethenyl)-3,5-cyclohexadiene-1,2-diol + NAD+ (R06783, EC 1.14.12.19). Catalysed by 3-phenylpropionate/trans-cinnamate dioxygenase ferredoxin reductase component: WT74_28375; 3-phenylpropionate/trans-cinnamate dioxygenase ferredoxin component: WT74_28435.
- trans-3-Hydroxycinnamate <=> trans-2,3-Dihydroxycinnamate. trans-3-Hydroxycinnamate + Oxygen + NADH + H+ <=> trans-2,3-Dihydroxycinnamate + H2O + NAD+ (R06787, EC 1.14.13.127). Catalysed by 3-(3-hydroxy-phenyl)propionate hydroxylase: WT74_03995.
- Acetate <=> Acetyl-CoA. ATP + Acetate + CoA <=> AMP + Diphosphate + Acetyl-CoA (R00235, EC 6.2.1.1). Catalysed by acetyl-CoA synthetase: WT74_06860, WT74_11580, WT74_16810, WT74_29950.
- 10-Formyltetrahydrofolate <=> 5,10-Methenyltetrahydrofolate. 5,10-Methenyltetrahydrofolate + H2O <=> 10-Formyltetrahydrofolate + H+ (R01655, EC 3.5.4.9). Catalysed by methylenetetrahydrofolate dehydrogenase (NADP+) / methenyltetrahydrofolate cyclohydrolase: WT74_11180.
- 5,10-Methenyltetrahydrofolate <=> 5,10-Methylenetetrahydrofolate. 5,10-Methylenetetrahydrofolate + NADP+ <=> 5,10-Methenyltetrahydrofolate + NADPH (R01220, EC 1.5.1.5). Catalysed by methylenetetrahydrofolate dehydrogenase (NADP+) / methenyltetrahydrofolate cyclohydrolase: WT74_11180.
- 5,10-Methylenetetrahydrofolate <=> 5-Methyltetrahydrofolate. 5-Methyltetrahydrofolate + NAD+ <=> 5,10-Methylenetetrahydrofolate + NADH + H+ (R07168, EC 1.5.1.54). Catalysed by methylenetetrahydrofolate reductase (NADH): WT74_01290.
- (2R)-3-Sulfolactate <=> 3-Sulfopyruvate. (2R)-3-Sulfolactate + NAD+ <=> 3-Sulfopyruvate + NADH + H+ (R07136, EC 1.1.1.37). Catalysed by malate dehydrogenase: WT74_23990.
- D-Galactonate <=> 2-Dehydro-3-deoxy-D-galactonate. D-Galactonate <=> 2-Dehydro-3-deoxy-D-galactonate + H2O (R03033, EC 4.2.1.6). Catalysed by galactonate dehydratase: WT74_14165.
- 2-Dehydro-3-deoxy-D-gluconate <=> 2-Dehydro-3-deoxy-6-phospho-D-gluconate. ATP + 2-Dehydro-3-deoxy-D-gluconate <=> ADP + 2-Dehydro-3-deoxy-6-phospho-D-gluconate (R01541, EC 2.7.1.45). Catalysed by 2-dehydro-3-deoxygluconokinase: WT74_09100, WT74_09360.
- 3-Oxopropanoate <=> Acetyl-CoA. 3-Oxopropanoate + CoA + NAD+ <=> Acetyl-CoA + CO2 + NADH + H+ (R00705, EC 1.2.1.18, 1.2.1.27). Catalysed by malonate-semialdehyde dehydrogenase (acetylating) / methylmalonate-semialdehyde dehydrogenase: WT74_07225, WT74_24685, WT74_25995, WT74_29945.
- 3-Oxopropanoate <=> Acetyl-CoA. 3-Oxopropanoate + CoA + NADP+ <=> Acetyl-CoA + CO2 + NADPH + H+ (R00706, EC 1.2.1.18). Catalysed by malonate-semialdehyde dehydrogenase (acetylating) / methylmalonate-semialdehyde dehydrogenase: WT74_07225, WT74_24685, WT74_25995, WT74_29945.
- D-Fructose 6-phosphate <=> D-Fructose 1,6-bisphosphate. ATP + D-Fructose 6-phosphate <=> ADP + D-Fructose 1,6-bisphosphate (R00756, EC 2.7.1.11). Catalysed by 6-phosphofructokinase 2: WT74_27075.
- (S)-Malate <=> Pyruvate + CO2. (S)-Malate + NADP+ <=> Pyruvate + CO2 + NADPH + H+ (R00216, EC 1.1.1.40). Catalysed by malate dehydrogenase (oxaloacetate-decarboxylating)(NADP+): WT74_01535, WT74_03095.
- Nitrite <=> Ammonia. Ammonia + 3 NAD+ + 2 H2O <=> Nitrite + 3 NADH + 3 H+ (R00787, EC 1.7.1.15). Catalysed by nitrite reductase (NADH) large subunit: WT74_27530; nitrite reductase (NADH) small subunit: WT74_27525.
- Thiosulfate <=> Tetrathionate. 2 Thiosulfate + 2 Ferricytochrome c <=> Tetrathionate + 2 Ferrocytochrome c (R00029, EC 1.8.2.2). Catalysed by thiosulfate dehydrogenase: WT74_30855, WT74_31075.
- Acetaldehyde <=> Acetate. Acetaldehyde + NAD+ + H2O <=> Acetate + NADH + H+ (R00710, EC 1.2.1.3). Catalysed by aldehyde dehydrogenase (NAD+): WT74_04535, WT74_09280, WT74_12950, WT74_19070.
- Acetaldehyde <=> Acetate. Acetaldehyde + NADP+ + H2O <=> Acetate + NADPH + H+ (R00711, EC 1.2.1.-). Catalysed by aldehyde dehydrogenase: WT74_00800.
- Glycolate <=> Glyoxylate. Glycolate + NADP+ <=> Glyoxylate + NADPH + H+ (R00465, EC 1.1.1.79). Catalysed by glyoxylate/hydroxypyruvate/2-ketogluconate reductase: WT74_05550, WT74_09090; glyoxylate/hydroxypyruvate reductase: WT74_15620, WT74_19125.
- Glycolate <=> Glyoxylate. Glycolate + Oxygen <=> Glyoxylate + Hydrogen peroxide (R00475, EC 1.1.3.15). Catalysed by glycolate dehydrogenase FAD-linked subunit: WT74_03575, WT74_32795; glycolate dehydrogenase FAD-binding subunit: glcE (WT74_03570), glcE (WT74_32800); glycolate dehydrogenase iron-sulfur subunit: glcF (WT74_03565), glcF (WT74_32805).
- Glycolate <=> Glyoxylate. Glycolate + Acceptor <=> Glyoxylate + Reduced acceptor (R00476, EC 1.1.99.14). Catalysed by glycolate dehydrogenase FAD-linked subunit: WT74_03575, WT74_32795; glycolate dehydrogenase FAD-binding subunit: glcE; glycolate dehydrogenase iron-sulfur subunit: glcF.
- Glycolate <=> Glyoxylate. Glycolate + NAD+ <=> Glyoxylate + NADH + H+ (R00717, EC 1.1.1.29). Catalysed by glycerate dehydrogenase: WT74_08750.
- Succinate <=> Succinyl-CoA. Succinyl-CoA + Acetate <=> Acetyl-CoA + Succinate (R10343, EC 2.8.3.18). Catalysed by succinyl-CoA:acetate CoA-transferase: WT74_25040.
- Fumarate + Acetoacetate <=> 4-Fumarylacetoacetate. Acetoacetate + Fumarate <=> 4-Fumarylacetoacetate + H2O (R01364, EC 3.7.1.2). Catalysed by fumarylacetoacetase: WT74_04015; fumarylacetoacetate (FAA) hydrolase: WT74_15410.
- (S)-Malate <=> Glyoxylate. (S)-Malate + CoA <=> Acetyl-CoA + H2O + Glyoxylate (R00472, EC 2.3.3.9). Catalysed by malate synthase: WT74_10685, WT74_32815.
- Pyruvate <=> Phosphoenolpyruvate. ATP + Pyruvate <=> ADP + Phosphoenolpyruvate (R00200, EC 2.7.1.40). Catalysed by pyruvate kinase: WT74_13950.
- Phosphoenolpyruvate <=> 3-Phosphonopyruvate (R00661, EC 5.4.2.9). Catalysed by phosphoenolpyruvate phosphomutase: WT74_17330, WT74_25015.
- 3-Phosphonopyruvate <=> Phosphonoacetaldehyde. 3-Phosphonopyruvate <=> Phosphonoacetaldehyde + CO2 (R04053, EC 4.1.1.82). Catalysed by phosphonopyruvate decarboxylase: WT74_25010.
- Phosphonoacetaldehyde <=> Phosphonoacetate. Phosphonoacetaldehyde + NAD+ + H2O <=> Phosphonoacetate + NADH + H+ (R04251, EC 1.2.1.-). Catalysed by phosphonoacetaldehyde dehydrogenase: WT74_16570, WT74_31350.
- Phosphonoacetate <=> Acetate. Phosphonoacetate + H2O <=> Acetate + Orthophosphate (R00318, EC 3.11.1.2). Catalysed by phosphonoacetate hydrolase: WT74_16575, WT74_31355.
- Pyruvate <=> Acetyl-CoA. Pyruvate + CoA + NAD+ <=> Acetyl-CoA + CO2 + NADH + H+ (R00209, EC 1.2.1.104). Catalysed by pyruvate dehydrogenase E1 component: aceE (WT74_11165), WT74_21395; dihydrolipoyl dehydrogenase: WT74_07630, WT74_11155, WT74_18540; pyruvate dehydrogenase E2 component (dihydrolipoyllysine-residue acetyltransferase): WT74_09625, WT74_11160.
- Pyruvate + Succinate semialdehyde <=> 2,4-Dihydroxyhept-2-enedioate. Succinate semialdehyde + Pyruvate <=> 2,4-Dihydroxyhept-2-enedioate (R01647, EC 4.1.2.52). Catalysed by 4-hydroxy-2-oxoheptanedioate aldolase: WT74_25620.
- Succinate semialdehyde <=> Succinate. Succinate semialdehyde + NAD+ + H2O <=> Succinate + NADH + H+ (R00713, EC 1.2.1.16). Catalysed by succinate-semialdehyde dehydrogenase / glutarate-semialdehyde dehydrogenase: gabD, WT74_27000.
- Succinate semialdehyde <=> Succinate. Succinate semialdehyde + NADP+ + H2O <=> Succinate + NADPH + H+ (R00714, EC 1.2.1.16, 1.2.1.79). Catalysed by succinate-semialdehyde dehydrogenase / glutarate-semialdehyde dehydrogenase: gabD, WT74_27000.
- (S)-3-Hydroxybutanoyl-CoA <=> Acetoacetyl-CoA. (S)-3-Hydroxybutanoyl-CoA + NADP+ <=> Acetoacetyl-CoA + NADPH + H+ (R01976, EC 1.1.1.157). Catalysed by 3-hydroxybutyryl-CoA dehydrogenase: WT74_17020, WT74_27655.
- 4-Methylcatechol <=> 3-Methyl-cis,cis-hexadienedioate. 4-Methylcatechol + Oxygen <=> 3-Methyl-cis,cis-hexadienedioate (R05299, EC 1.13.11.1). Catalysed by catechol 1,2-dioxygenase: WT74_22630, WT74_23070.
- 3-Methyl-cis,cis-hexadienedioate <=> 3-Methylmuconolactone (R09229, EC 5.5.1.1). Catalysed by muconate cycloisomerase: WT74_23075.
- Oxaloacetate <=> Phosphoenolpyruvate. GTP + Oxaloacetate <=> GDP + Phosphoenolpyruvate + CO2 (R00431, EC 4.1.1.32). Catalysed by phosphoenolpyruvate carboxykinase (GTP): WT74_26455.
- Oxaloacetate <=> Phosphoenolpyruvate. ITP + Oxaloacetate <=> IDP + Phosphoenolpyruvate + CO2 (R00726, EC 4.1.1.32). Catalysed by phosphoenolpyruvate carboxykinase (GTP): WT74_26455.
- L-Glutamate <=> L-Glutamine. 2 L-Glutamate + NADP+ <=> L-Glutamine + 2-Oxoglutarate + NADPH + H+ (R00114, EC 1.4.1.13). Catalysed by glutamate synthase (NADPH) large chain: WT74_01995; glutamate synthase (NADPH) small chain: gltD.
- L-Glutamate <=> 2-Oxoglutarate. L-Glutamate + NAD+ + H2O <=> 2-Oxoglutarate + Ammonia + NADH + H+ (R00243, EC 1.4.1.2, 1.4.1.3). Catalysed by glutamate dehydrogenase (NAD(P)+): WT74_03290, WT74_27235; glutamate dehydrogenase: WT74_28300.
- 2-Oxoglutarate <=> Succinyl-CoA. 2-Oxoglutarate + CoA + NAD+ <=> Succinyl-CoA + CO2 + NADH + H+ (R08549, EC 1.2.1.105). Catalysed by 2-oxoglutarate dehydrogenase E1 component: sucA (WT74_07620); dihydrolipoyl dehydrogenase: WT74_07630, WT74_11155, WT74_18540; 2-oxoglutarate dehydrogenase E2 component (dihydrolipoamide succinyltransferase): WT74_07625.
- 4-Aminobutanoate <=> Succinate semialdehyde. 4-Aminobutanoate + 2-Oxoglutarate <=> Succinate semialdehyde + L-Glutamate (R01648, EC 2.6.1.19). Catalysed by 4-aminobutyrate aminotransferase: WT74_31640.
- L-Glutamate <=> L-Glutamyl-tRNA(Glu). tRNA(Glu) + L-Glutamate + ATP <=> L-Glutamyl-tRNA(Glu) + Diphosphate + AMP (R05578, EC 6.1.1.17). Catalysed by glutamyl-tRNA synthetase: WT74_10745.
- L-Glutamyl-tRNA(Glu) <=> (S)-4-Amino-5-oxopentanoate. L-Glutamyl-tRNA(Glu) + NADPH + H+ <=> (S)-4-Amino-5-oxopentanoate + tRNA(Glu) + NADP+ (R04109, EC 1.2.1.70). Catalysed by glutamyl-tRNA reductase: WT74_02440.
- (S)-4-Amino-5-oxopentanoate <=> 5-Aminolevulinate. 5-Aminolevulinate <=> (S)-4-Amino-5-oxopentanoate (R02272, EC 5.4.3.8). Catalysed by glutamate-1-semialdehyde 2,1-aminomutase: WT74_04665, WT74_32635.
- 5-Aminolevulinate <=> Porphobilinogen. 2 5-Aminolevulinate <=> Porphobilinogen + 2 H2O (R00036, EC 4.2.1.24). Catalysed by porphobilinogen synthase: WT74_01875.
- Porphobilinogen <=> Hydroxymethylbilane. 4 Porphobilinogen + H2O <=> Hydroxymethylbilane + 4 Ammonia (R00084, EC 2.5.1.61). Catalysed by hydroxymethylbilane synthase: WT74_12975.
- Hydroxymethylbilane <=> Uroporphyrinogen III. Hydroxymethylbilane <=> Uroporphyrinogen III + H2O (R03165, EC 4.2.1.75). Catalysed by uroporphyrinogen III methyltransferase / synthase: WT74_12970.
- Uroporphyrinogen III <=> Precorrin 2. 2 S-Adenosyl-L-methionine + Uroporphyrinogen III <=> 2 S-Adenosyl-L-homocysteine + Precorrin 2 (R03194, EC 2.1.1.107). Catalysed by uroporphyrin-III C-methyltransferase: WT74_08535, WT74_13225, WT74_27540; uroporphyrinogen III methyltransferase / synthase: WT74_12970.
- Isocitrate <=> Glyoxylate. Isocitrate <=> Succinate + Glyoxylate (R00479, EC 4.1.3.1). Catalysed by isocitrate/methylisocitrate lyase: WT74_08775, WT74_10665.
- 3-Phospho-D-glycerate <=> 3-Phosphonooxypyruvate. 3-Phospho-D-glycerate + NAD+ <=> 3-Phosphonooxypyruvate + NADH + H+ (R01513, EC 1.1.1.95). Catalysed by D-3-phosphoglycerate dehydrogenase / 2-oxoglutarate reductase: WT74_16515.
- D-Glyceraldehyde 3-phosphate <=> 3-Phospho-D-glycerate. D-Glyceraldehyde 3-phosphate + NADP+ + H2O <=> 3-Phospho-D-glycerate + NADPH + H+ (R01058, EC 1.2.1.9). Catalysed by glyceraldehyde-3-phosphate dehydrogenase (NADP+): WT74_21690.
- Glycerone phosphate <=> Methylglyoxal. Glycerone phosphate <=> Methylglyoxal + Orthophosphate (R01016, EC 4.2.3.3). Catalysed by methylglyoxal synthase: WT74_12115.
- D-Ribose 5-phosphate <=> 5-Phospho-alpha-D-ribose 1-diphosphate. ATP + D-Ribose 5-phosphate <=> AMP + 5-Phospho-alpha-D-ribose 1-diphosphate (R01049, EC 2.7.6.1). Catalysed by ribose-phosphate pyrophosphokinase: WT74_14855.
- N6-Hydroxy-L-lysine <=> N6-Acetyl-N6-hydroxy-L-lysine. Acetyl-CoA + N6-Hydroxy-L-lysine <=> CoA + N6-Acetyl-N6-hydroxy-L-lysine (R03168, EC 2.3.1.102). Catalysed by acetyl CoA:N6-hydroxylysine acetyl transferase: WT74_08475, WT74_08495.
- D-Lysine <=> 6-Amino-2-oxohexanoate. D-Lysine + 2-Oxo acid <=> 6-Amino-2-oxohexanoate + D-Amino acid (R02851, EC 2.6.1.21). Catalysed by D-alanine transaminase: WT74_15290.
- Delta1-Piperideine-2-carboxylate <=> L-Pipecolate. L-Pipecolate + NAD+ <=> Delta1-Piperideine-2-carboxylate + NADH + H+ (R02201, EC 1.5.1.1). Catalysed by 1-piperideine-2-carboxylate/1-pyrroline-2-carboxylate reductase [NAD(P)H]: WT74_26205.
- L-Serine <=> O-Acetyl-L-serine. L-Serine + Acetyl-CoA <=> O-Acetyl-L-serine + CoA (R00586, EC 2.3.1.30). Catalysed by serine O-acetyltransferase: WT74_10890, WT74_20565, WT74_21805.
- Hydrogen sulfide + O-Acetyl-L-serine <=> Acetate + L-Cysteine. O-Acetyl-L-serine + Hydrogen sulfide <=> L-Cysteine + Acetate (R00897, EC 2.5.1.47). Catalysed by cysteine synthase: WT74_09030, WT74_21570.
- L-Serine <=> 5,10-Methylenetetrahydromethanopterin. L-Serine + 5,6,7,8-Tetrahydromethanopterin <=> 5,10-Methylenetetrahydromethanopterin + Glycine + H2O (R09099, EC 2.1.2.1). Catalysed by glycine hydroxymethyltransferase: glyA.
- 2-Phospho-D-glycerate <=> 3-Phospho-D-glycerate (R01518, EC 5.4.2.11). Catalysed by 2,3-bisphosphoglycerate-dependent phosphoglycerate mutase: gpmA (WT74_15125); 2,3-bisphosphoglycerate-dependent phosphoglycerate mutase: WT74_03365.
- alpha-D-Glucose 6-phosphate <=> beta-D-Fructose 6-phosphate (R02740, EC 5.3.1.9). Catalysed by glucose-6-phosphate isomerase: WT74_07795, WT74_10015.
- Toluate <=> cis-1,2-Dihydroxy-4-methylcyclohexa-3,5-diene-1-carboxylate. Toluate + Oxygen + NADPH + H+ <=> cis-1,2-Dihydroxy-4-methylcyclohexa-3,5-diene-1-carboxylate + NADP+ (R05291, EC 1.14.12.-). Catalysed by benzoate/toluate 1,2-dioxygenase subunit alpha: WT74_22625; benzoate/toluate 1,2-dioxygenase subunit beta: WT74_22620; benzoate/toluate 1,2-dioxygenase reductase component: WT74_22615.
- cis-1,2-Dihydroxy-4-methylcyclohexa-3,5-diene-1-carboxylate <=> 4-Methylcatechol. cis-1,2-Dihydroxy-4-methylcyclohexa-3,5-diene-1-carboxylate + NADP+ <=> 4-Methylcatechol + CO2 + NADPH + H+ (R05293, EC 1.3.1.67). Catalysed by dihydroxycyclohexadiene carboxylate dehydrogenase: benD.
- Homogentisate <=> 4-Maleylacetoacetate. Homogentisate + Oxygen <=> 4-Maleylacetoacetate (R02519, EC 1.13.11.5). Catalysed by homogentisate 1,2-dioxygenase: WT74_04010.
- 4-Maleylacetoacetate <=> 4-Fumarylacetoacetate (R03181, EC 5.2.1.2). Catalysed by maleylacetoacetate isomerase: WT74_14895.
- 3-Fumarylpyruvate <=> Fumarate + Pyruvate. 3-Fumarylpyruvate + H2O <=> Fumarate + Pyruvate (R01085, EC 3.7.1.20). Catalysed by fumarylpyruvate hydrolase: WT74_27570.
- 4-Hydroxybenzoate <=> Phenol. 4-Hydroxybenzoate <=> Phenol + CO2 (R01238, EC 4.1.1.61). Catalysed by flavin prenyltransferase: WT74_02420.
- 3,4-Dihydroxybenzoate <=> 3-Carboxy-cis,cis-muconate. 3,4-Dihydroxybenzoate + Oxygen <=> 3-Carboxy-cis,cis-muconate (R01631, EC 1.13.11.3). Catalysed by protocatechuate 3,4-dioxygenase, alpha subunit: WT74_25245; protocatechuate 3,4-dioxygenase, beta subunit: WT74_25250.
- Formate <=> CO2. Formate + NAD+ <=> H+ + CO2 + NADH (R00519, EC 1.17.1.9). Catalysed by formate dehydrogenase major subunit: WT74_05065, WT74_24340, WT74_24345, WT74_27245; formate dehydrogenase iron-sulfur subunit: WT74_05070, WT74_24350, WT74_27250; formate dehydrogenase subunit delta: WT74_05060; formate dehydrogenase subunit gamma: WT74_05075, WT74_24355.
- 4-Hydroxybenzoate <=> 3,4-Dihydroxybenzoate. 4-Hydroxybenzoate + Oxygen + NADPH + H+ <=> 3,4-Dihydroxybenzoate + NADP+ + H2O (R01298, EC 1.14.13.2). Catalysed by p-hydroxybenzoate 3-monooxygenase: WT74_20585.
- Benzoate <=> (1R,6S)-1,6-Dihydroxycyclohexa-2,4-diene-1-carboxylate. Benzoate + NADPH + H+ + Oxygen <=> (1R,6S)-1,6-Dihydroxycyclohexa-2,4-diene-1-carboxylate + NADP+ (R05622, EC 1.14.12.10). Catalysed by benzoate/toluate 1,2-dioxygenase subunit alpha: WT74_22625; benzoate/toluate 1,2-dioxygenase subunit beta: WT74_22620; benzoate/toluate 1,2-dioxygenase reductase component: WT74_22615.
- Methylamine <=> Formaldehyde. Methylamine + H2O + 2 Amicyanin <=> Formaldehyde + Ammonia + 2 Reduced amicyanin + 2 H+ (R00606, EC 1.4.9.1). Catalysed by methylamine dehydrogenase light chain: WT74_30205; methylamine dehydrogenase heavy chain: WT74_30220.
- Formaldehyde <=> Formate. Formaldehyde + NAD+ + H2O <=> Formate + NADH + H+ (R00604, EC 1.2.1.46). Catalysed by glutathione-independent formaldehyde dehydrogenase: WT74_30485.
- S-(Hydroxymethyl)glutathione <=> S-Formylglutathione. S-(Hydroxymethyl)glutathione + NAD+ <=> S-Formylglutathione + NADH + H+ (R06983, EC 1.1.1.284). Catalysed by S-(hydroxymethyl)glutathione dehydrogenase / alcohol dehydrogenase: WT74_13835.
- S-Formylglutathione <=> Formate. S-Formylglutathione + H2O <=> Formate + Glutathione (R00527, EC 3.1.2.12). Catalysed by S-formylglutathione hydrolase: WT74_13830.
- D-Gluconic acid <=> 6-Phospho-D-gluconate. ATP + D-Gluconic acid <=> ADP + 6-Phospho-D-gluconate (R01737, EC 2.7.1.12). Catalysed by gluconokinase: WT74_03260.
- D-Gluconic acid <=> 2-Keto-D-gluconic acid. D-Gluconic acid + NADP+ <=> 2-Keto-D-gluconic acid + NADPH + H+ (R01739, EC 1.1.1.215). Catalysed by glyoxylate/hydroxypyruvate/2-ketogluconate reductase: WT74_05550, WT74_09090.
- D-Gluconic acid <=> 2-Keto-D-gluconic acid. D-Gluconic acid + FAD <=> 2-Keto-D-gluconic acid + FADH2 (R01741, EC 1.1.99.3). Catalysed by gluconate 2-dehydrogenase alpha chain: WT74_25555; gluconate 2-dehydrogenase gamma chain: WT74_25550; gluconate 2-dehydrogenase (acceptor) , cytochrome c subunit: WT74_25560, WT74_27005.
- L-Aspartate 4-semialdehyde <=> (2S,4S)-4-Hydroxy-2,3,4,5-tetrahydrodipicolinate. L-Aspartate 4-semialdehyde + Pyruvate <=> (2S,4S)-4-Hydroxy-2,3,4,5-tetrahydrodipicolinate + H2O (R10147, EC 4.3.3.7). Catalysed by 4-hydroxy-tetrahydrodipicolinate synthase: WT74_07380, WT74_10950, WT74_15575, WT74_32560.
- 2-Oxohept-3-enedioate <=> 2,4-Dihydroxyhept-2-enedioate. 2-Oxohept-3-enedioate + H2O <=> 2,4-Dihydroxyhept-2-enedioate (R04132, EC 4.2.1.-). Catalysed by 2-oxo-hept-3-ene-1,7-dioate hydratase: WT74_25615.
- Pimeloyl-CoA <=> 6-Carboxyhex-2-enoyl-CoA. Pimeloyl-CoA + NAD+ <=> 6-Carboxyhex-2-enoyl-CoA + NADH + H+ (R05311, EC 1.3.1.62). Catalysed by pimeloyl-CoA dehydrogenase large subunit: WT74_11810; pimeloyl-CoA dehydrogenase small subunit: WT74_11805, WT74_15225.
- 3-Hydroxypimeloyl-CoA <=> 3-Oxopimeloyl-CoA. 3-Hydroxypimeloyl-CoA + NAD+ <=> 3-Oxopimeloyl-CoA + NADH + H+ (R05305, EC 1.1.1.35). Catalysed by 3-hydroxyacyl-CoA dehydrogenase: WT74_09960, WT74_14415, WT74_15235.
- 3-Oxopimeloyl-CoA <=> Glutaryl-CoA. 3-Oxopimeloyl-CoA + CoA <=> Glutaryl-CoA + Acetyl-CoA (R05586, EC 2.3.1.16). Catalysed by acetyl-CoA acyltransferase: WT74_09950, WT74_14410.
- Xanthine <=> Urate. Xanthine + NAD+ + H2O <=> Urate + NADH + H+ (R02103, EC 1.17.1.4). Catalysed by xanthine dehydrogenase small subunit: WT74_04075; xanthine dehydrogenase large subunit: WT74_04080.
- 5-Hydroxyisourate <=> 5-Hydroxy-2-oxo-4-ureido-2,5-dihydro-1H-imidazole-5-carboxylate. 5-Hydroxyisourate + H2O <=> 5-Hydroxy-2-oxo-4-ureido-2,5-dihydro-1H-imidazole-5-carboxylate (R06601, EC 3.5.2.17). Catalysed by 5-hydroxyisourate hydrolase: WT74_10255.
- (S)-Allantoin <=> Allantoate. (S)-Allantoin + H2O <=> Allantoate (R02425, EC 3.5.2.5). Catalysed by allantoinase: WT74_10300.
- Allantoate <=> (S)-Ureidoglycolate + Urea. Allantoate + H2O <=> (S)-Ureidoglycolate + Urea (R02422, EC 3.5.3.4). Catalysed by allantoicase: WT74_03180, WT74_10290.
- Urea <=> HCO3- + Ammonia. Urea + 2 H2O <=> HCO3- + 2 Ammonia (R13420, EC 3.5.1.5). Catalysed by urease subunit alpha: ureC (WT74_04430); urease subunit beta: ureB (WT74_04435); urease subunit gamma: ureA (WT74_04440).
- Ammonia <=> L-Glutamine. ATP + L-Glutamate + Ammonia <=> ADP + Orthophosphate + L-Glutamine (R00253, EC 6.3.1.2). Catalysed by glutamine synthetase: glnA (WT74_11225), WT74_11345, WT74_15780, WT74_29650, WT74_30690.
- (S)-Ureidoglycine <=> (S)-Ureidoglycolate. (S)-Ureidoglycine + H2O <=> (S)-Ureidoglycolate + Ammonia (R05554, EC 3.5.3.26). Catalysed by (S)-ureidoglycine aminohydrolase: WT74_31845.
- (S)-Allantoin <=> (R)(-)-Allantoin (R03925, EC 5.1.99.3). Catalysed by allantoin racemase: WT74_10305.
- Acrylic acid <=> Acrylamide. Acrylic acid + Ammonia <=> Acrylamide + H2O (R05551, EC 3.5.1.4). Catalysed by amidase: WT74_01295, WT74_28320.
- Sulfate <=> Adenylyl sulfate. ADP + Sulfate <=> Orthophosphate + Adenylyl sulfate (R00530, EC 2.7.7.5). Catalysed by sulfate adenylyltransferase (ADP) / ATP adenylyltransferase: WT74_17770.
- O-Succinyl-L-homoserine + Hydrogen sulfide <=> L-Homocysteine + Succinate (R01288, EC 2.5.1.-). Catalysed by O-succinylhomoserine sulfhydrylase: WT74_24275.
- Hydrogen sulfide <=> Polysulfide. n Hydrogen sulfide + n Quinone <=> Polysulfide + n Hydroquinone (R10152, EC 1.8.5.4). Catalysed by sulfide:quinone oxidoreductase: WT74_09220.
- 3-Oxoadipate <=> 3-Oxoadipyl-CoA. Succinyl-CoA + 3-Oxoadipate <=> Succinate + 3-Oxoadipyl-CoA (R02990, EC 2.8.3.6). Catalysed by 3-oxoadipate CoA-transferase, alpha subunit: WT74_20590; 3-oxoadipate CoA-transferase, beta subunit: WT74_20595.
- Methanethiol <=> Hydrogen sulfide. Methanethiol + Oxygen + H2O <=> Hydrogen sulfide + Formaldehyde + Hydrogen peroxide (R01851, EC 1.8.3.4). Catalysed by methanethiol oxidase: WT74_13715.
- Anthranilate <=> Anthraniloyl-CoA. ATP + Anthranilate + CoA <=> AMP + Diphosphate + Anthraniloyl-CoA (R00982, EC 6.2.1.32). Catalysed by 2-aminobenzoate-CoA ligase: WT74_16985.
- Thiosulfate <=> Sulfite. Thiosulfate + Cyanide ion <=> Sulfite + Thiocyanate (R01931, EC 2.8.1.1). Catalysed by thiosulfate/3-mercaptopyruvate sulfurtransferase: WT74_23715.
- Thiosulfate <=> Tetrathionate. Tetrathionate + 2 e- <=> 2 Thiosulfate (R10150). Catalysed by tetrathionate reductase subunit B: WT74_19175.
- Carbamoyl phosphate <=> Ammonia + CO2. ATP + Ammonia + HCO3- <=> ADP + Carbamoyl phosphate + H2O (R00150, EC 2.7.2.2). Catalysed by carbamate kinase: WT74_28295.
- D-Glucose 1-phosphate <=> UDP-glucose. UTP + D-Glucose 1-phosphate <=> Diphosphate + UDP-glucose (R00289, EC 2.7.7.9). Catalysed by UTP--glucose-1-phosphate uridylyltransferase: WT74_07265, WT74_24315.
- UDP-glucose <=> UDP-glucuronate. UDP-glucose + H2O + 2 NAD+ <=> UDP-glucuronate + 2 NADH + 2 H+ (R00286, EC 1.1.1.22). Catalysed by UDPglucose 6-dehydrogenase: WT74_05245, WT74_23240, WT74_23370.
- O-Phospho-L-serine <=> L-Serine. O-Phospho-L-serine + H2O <=> L-Serine + Orthophosphate (R00582, EC 3.1.3.3). Catalysed by phosphoserine phosphatase: WT74_09340.
- (R)-Lactate <=> Pyruvate. (R)-Lactate + NAD+ <=> Pyruvate + NADH + H+ (R00704, EC 1.1.1.28). Catalysed by D-lactate dehydrogenase: WT74_04035.
- Ethanol <=> Acetaldehyde. Ethanol + NADP+ <=> Acetaldehyde + NADPH + H+ (R00746, EC 1.1.1.2). Catalysed by alcohol dehydrogenase (NADP+): WT74_16365.
- Ethanol <=> Acetaldehyde. Ethanol + NAD+ <=> Acetaldehyde + NADH + H+ (R00754, EC 1.1.1.1). Catalysed by S-(hydroxymethyl)glutathione dehydrogenase / alcohol dehydrogenase: WT74_13835; alcohol dehydrogenase, propanol-preferring: WT74_26350, WT74_26510.
- D-Fructose 1-phosphate <=> Glycerone phosphate. D-Fructose 1-phosphate <=> Glycerone phosphate + D-Glyceraldehyde (R02568, EC 4.1.2.13). Catalysed by fructose-bisphosphate aldolase, class I: WT74_30475; fructose-bisphosphate aldolase, class II: WT74_13945.
